Nucleotide salvage pathway in Streptococcus pneumoniae SP3 BS71
Subsystem of AGORA2 Streptococcus pneumoniae SP3 BS71, a genome-scale metabolic model of Streptococcus pneumoniae SP3 BS71, version 2.01. It holds 3 reactions and 2 genes.

1. Guanine Phosphoribosyltransferase (GUAPRT), EC 2.4.2.22, 2.4.2.7, 2.4.2.8
   Guanine + 5-Phospho-alpha-D-ribose 1-diphosphate -> GMP + Diphosphate  (cytosol)
   Genes: CGSSP3BS71_RS17380

2. Hypoxanthine Phosphoribosyltransferase (Hypoxanthine) (HXPRT), EC 2.4.2.8
   Hypoxanthine + 5-Phospho-alpha-D-ribose 1-diphosphate -> IMP + Diphosphate  (cytosol)
   Genes: CGSSP3BS71_RS17380

3. uracil phosphoribosyltransferase (UPPRT), EC 2.4.2.9
   5-Phospho-alpha-D-ribose 1-diphosphate + uracil -> Diphosphate + UMP  (cytosol)
   Genes: CGSSP3BS71_RS19960 and CGSSP3BS71_RS19960